SRR9220050.asm1 (Gibbons-Lab/2021_microbiome_course_data): Alternate Carbon source
Organism: an organism or community that the file does not name
3 reactions and 4 genes.
The model file names no subsystems; reactions are grouped by the subsystem or pathway that their identifiers have in BiGG, VMH, KEGG or MetaCyc, so a group may be only a fragment of its pathway.

- D Galactosamine C6H13NO5 [periplasm] + Phosphoenolpyruvate [cytosol] -> D Galactosamine 6 phosphate C6H14NO8P [cytosol] + Pyruvate [cytosol]. D Galactosamine transport via PEPPyr  periplasm, encoded by k141_85_38 and k141_91_77 and k141_91_78.
- D Galactosamine 6 phosphate C6H14NO8P + H2O -> Ammonium + D-Tagatose 6-phosphate in the cytosol. N Acetyl D Galactosamine 6 phosphate isomerase (EC 5.3.1.-), encoded by k141_91_76.
- H2O + Raffinose -> D-Fructose + Melibiose in the periplasm. Raffinose hydrolase (EC 3.2.1.26), no gene assigned.

Genes: k141_91_76, k141_85_38, k141_91_77, k141_91_78